Reactions with no subsystem in an organism or community that the file does not name (part 1 of 2)
Subsystem of Rectum.out.p_ctg.gfa.seq.fa.len.linear.fa.bin.721 (ParkinsonLab/ChickenGIT_modeling), a genome-scale metabolic model of an organism or community that the file does not name. It holds 362 reactions and 64 genes.

1. ATP phosphohydrolase (polar-amino-acid-importing) (rxn05146_c0), EC 3.6.3.21
   H2O [cytosol] + ATP [cytosol] + L-Glutamate [extracellular space] → ADP [cytosol] + Phosphate [cytosol] + H+ [cytosol] + L-Glutamate [cytosol]
   Genes: sequence_2_220200_220940

2. Bacterial Gram-positive biomass reaction (bio1)
   36.5027 H2O + 41.3099 ATP + 0.0434227 UTP + 0.131708 L-Methionine + 0.0051655 S-Adenosyl-L-methionine + 0.0051655 CoA + 0.302882 L-Glutamate + 0.0051655 NAD + 0.0051655 NADP + 0.302882 L-Glutamine + 0.065235 GTP + 0.172124 L-Aspartate + 0.310489 L-Alanine + 0.475006 Glycine + 0.37563 L-Lysine + 0.0401912 CTP + 0.25153 L-Serine + 0.063239 L-Tryptophan + 0.204457 L-Phenylalanine + 0.128855 L-Tyrosine + 0.216819 L-Threonine + 0.0660919 L-Cysteine + 0.0051655 Tetrahydrofolate + 0.0051655 10-Formyltetrahydrofolate + 0.0142772 dATP + 0.0950963 L-Histidine + 0.0277901 dGTP + 0.0142772 TTP + 0.0277901 dCTP + 0.00189232 Bactoprenyl diphosphate + 0.0051655 FAD + 0.0051655 Heme + 0.00729445 Mn2+ + 0.00729445 Zn2+ + 0.00729445 Sulfate + 0.224427 L-Arginine + 0.403208 L-Leucine + 0.0051655 Putrescine + 0.186864 L-Proline + 0.00729445 Co2+ + 0.357086 L-Valine + 0.0051655 Spermidine + 0.313818 L-Isoleucine + 0.00729445 fe3 + 0.0051655 ACP + 0.172124 L-Asparagine + 0.00729445 Ca2+ + 0.00729445 Cu2+ + 0.00729445 Fe2+ + 0.00729445 K+ + 0.00729445 Cl- + 0.00729445 Mg + 0.0051655 GSH + 0.0051655 TPP + 0.0051655 5-Methyltetrahydrofolate + 0.0051655 Pyridoxal phosphate + 0.0051655 Riboflavin + 0.0051655 Calomide + 0.0051655 Siroheme + 0.00868943 Phosphatidylglycerol dioctadecanoyl + 0.00868943 Stearoylcardiolipin (B. subtilis) + 0.00868943 Diisoheptadecanoylphosphatidylglycerol + 0.00868943 Isoheptadecanoylcardiolipin (B. subtilis) + 0.00868943 Dianteisoheptadecanoylphosphatidylglycerol + 0.00868943 Anteisoheptadecanoylcardiolipin (B. subtilis) + 0.00868943 phosphatidylethanolamine dioctadecanoyl + 0.00868943 Dianteisoheptadecanoylphosphatidylethanolamine + 0.00868943 Diisoheptadecanoylphosphatidylethanolamine + 0.00189232 tcam + 0.00189232 Peptidoglycan polymer (n subunits) + 0.00189232 glycerol teichoic acid (n=45), linked, unsubstituted + 0.00189232 glycerol teichoic acid (n=45), linked, D-ala substituted + 0.00189232 glycerol teichoic acid (n=45), linked, glucose substituted + 0.00189232 Stearoyllipoteichoic acid (n=24), linked, unsubstituted + 0.00189232 Isoheptadecanoyllipoteichoic acid (n=24), linked, unsubstituted + 0.00189232 Anteisoheptadecanoyllipoteichoic acid (n=24), linked, unsubstituted + 0.00189232 Stearoyllipoteichoic acid (n=24), linked, glucose substituted + 0.00189232 Isoheptadecanoyllipoteichoic acid (n=24), linked, glucose substituted + 0.00189232 Anteisoheptadecanoyllipoteichoic acid (n=24), linked, glucose substituted + 0.00189232 Stearoyllipoteichoic acid (n=24), linked, N-acetyl-D-glucosamine + 0.00189232 Isoheptadecanoyllipoteichoic acid (n=24), linked, N-acetyl-D-glucosamine + 0.00189232 Anteisoheptadecanoyllipoteichoic acid (n=24), linked, N-acetyl-D-glucosamine + 0.00189232 Stearoyllipoteichoic acid (n=24), linked, D-alanine substituted + 0.00189232 Isoheptadecanoyllipoteichoic acid (n=24), linked, D-alanine substituted + 0.00189232 Anteisoheptadecanoyllipoteichoic acid (n=24), linked, D-alanine substituted → 41.257 ADP + 41.2497 Phosphate + 41.257 H+ + 0.285899 PPi + 0.0051655 apo-ACP + 0.0051655 Dimethylbenzimidazole + 0.0051655 Cobinamide + 0.00756929 Peptidoglycan polymer (n-1 subunits) + Biomass  (cytosol)

3. Nicotinate-nucleotide:dimethylbenzimidazole phospho-D-ribosyltransferase (rxn02897_c0), EC 2.4.2.21
   Nicotinate ribonucleotide + Dimethylbenzimidazole ⇌ H+ + Niacin + alpha-Ribazole 5'-phosphate  (cytosol)

4. alpha-ribazole 5-phosphate phosphatase (rxn03150_c0), EC 3.1.3.73
   H2O + alpha-Ribazole 5'-phosphate → Phosphate + alpha-Ribazole  (cytosol)

5. Adenosylcobalamin 5'-phosphate synthase (rxn03538_c0), EC 2.7.8.26
   alpha-Ribazole + Adenosylcobinamide-GDP ⇌ H+ + GMP + Calomide  (cytosol)

6. Guanosine 5'-monophosphate phosphohydrolase (rxn00913_c0), EC 3.1.3.5
   H2O + GMP → Phosphate + Guanosine  (cytosol)

7. Guanosine ion-coupled transport (rxn05204_c0)
   H+ [extracellular space] + Guanosine [extracellular space] ⇌ H+ [cytosol] + Guanosine [cytosol]
   Genes: sequence_2_1287424_1285931

8. transport of guanosine [extraorganism-cytosol](secondary symport) (rxn12427_c0)
   H+ [extracellular space] + Guanosine [periplasm] ⇌ H+ [cytosol] + Guanosine [cytosol]
   Genes: sequence_2_1287424_1285931

9. ATP:cobinamide Cobeta-adenosyltransferase (rxn05029_c0), EC 2.5.1.17
   ATP + Cobinamide ⇌ Triphosphate + Adenosyl cobinamide  (cytosol)

10. ATP:cob(I)yrinic acid-a,c-diamide Cobeta-adenosyltransferase (rxn03535_c0), EC 2.5.1.17
   ATP + Cob(I)yrinate diamide ⇌ Triphosphate + Adenosyl cobyrinate diamide  (cytosol)

11. rxn04413 (rxn04413_c0), EC 2.7.1.156
   GTP + Adenosyl cobinamide → H+ + GDP + Adenosyl cobinamide phosphate  (cytosol)

12. Adenosyl cobinamide phosphate guanyltransferase (rxn03537_c0), EC 2.7.7.62
   GTP + Adenosyl cobinamide phosphate ⇌ PPi + Adenosylcobinamide-GDP  (cytosol)

13. CoA:apo-[acyl-carrier-protein] pantetheinephosphotransferase (rxn06023_c0), EC 2.7.8.7
   CoA + apo-ACP ⇌ H+ + ACP + Adenosine 3-5-bisphosphate  (cytosol)

14. Adenosine 3',5'-bisphosphate 3'-phosphohydrolase (rxn00137_c0), EC 3.1.3.7
   H2O + Adenosine 3-5-bisphosphate → Phosphate + AMP  (cytosol)

15. Teichoic acid (unsubstituted) export (rxn10194_c0), EC 7.5.2.4, 3.6.3.40
   Peptidoglycan polymer (n-1 subunits) + Prenol-45n teichoic acid ⇌ H+ + Undecaprenylphosphate + glycerol teichoic acid (n=45), linked, unsubstituted  (cytosol)

16. UDP-N-acetyl-D-glucosamine:undecaprenyl-phosphate N-acetyl-D-glucosamine phosphotransferase (rxn08040_c0), EC 2.7.8.33
   UDP-N-acetylglucosamine + Undecaprenylphosphate ⇌ UMP + Undecaprenyl diphospho N-acetyl-glucosamine  (cytosol)

17. TECA4S (rxn10197_c0)
   H2O + 30 UDP-glucose + 30 UDP-N-acetyl-D-galactosamine ⇌ 30 H+ + 30 UDP + 30 UMP + tcam  (cytosol)

18. UDP-N-acetyl-D-mannosamine:N-acetyl-beta-D-glucosaminyldiphosphoundecaprenol beta-1,4-N-acetylmannosaminyltransferase (rxn03852_c0), EC 2.4.1.187
   UDP-N-acetyl-D-mannosamine + Undecaprenyl diphospho N-acetyl-glucosamine ⇌ UDP + N-Acetyl-beta-D-mannosaminyl-1,4-N-acetyl-D- glucosaminyldiphosphoundecaprenol  (cytosol)

19. CDP-glycerol:poly(glycerophosphate) glycerophosphotransferase (rxn10192_c0), EC 2.7.8.12
   45 CDPglycerol + N-Acetyl-beta-D-mannosaminyl-1,4-N-acetyl-D- glucosaminyldiphosphoundecaprenol ⇌ 45 H+ + 45 CMP + Prenol-45n teichoic acid  (cytosol)

20. D-alanine-poly(phosphoribitol) ligase (rxn10191_c0), EC 6.1.1.13
   45 ATP + 45 D-Alanine + Prenol-45n teichoic acid → 90 H+ + 45 AMP + 45 PPi + Prenol-45n teichoic acid-alanine substituted  (cytosol)

21. Teichoic acid (D-alanine substituted) export (rxn10196_c0), EC 7.5.2.4, 3.6.3.40
   Peptidoglycan polymer (n-1 subunits) + Prenol-45n teichoic acid-alanine substituted ⇌ H+ + Undecaprenylphosphate + glycerol teichoic acid (n=45), linked, D-ala substituted  (cytosol)

22. Teichoic acid (glucose substituted) export (rxn10195_c0), EC 7.5.2.4, 3.6.3.40
   Peptidoglycan polymer (n-1 subunits) + Prenol-45n teichoic acid-glucose substituted ⇌ H+ + Undecaprenylphosphate + glycerol teichoic acid (n=45), linked, glucose substituted  (cytosol)

23. Poly(glycerol-phosphate) alpha-glucosyltransferase (rxn10193_c0), EC 2.4.1.52
   45 UDP-glucose + Prenol-45n teichoic acid ⇌ 45 UDP + Prenol-45n teichoic acid-glucose substituted  (cytosol)

24. Peptidoglycan subunit synthesis (rxn10199_c0)
   Undecaprenyl-diphospho-N-acetylmuramoyl--N-acetylglucosamine-L-ala-D-glu-meso-2-6-diaminopimeloyl-D-ala-D-ala + Peptidoglycan polymer (n-1 subunits) ⇌ Bactoprenyl diphosphate + Peptidoglycan polymer (n subunits)  (cytosol)

25. Undecaprenyl-diphosphate phosphohydrolase (rxn03901_c0), EC 3.6.1.27
   H2O + Bactoprenyl diphosphate → Phosphate + 2 H+ + Undecaprenylphosphate  (cytosol)

26. L-Ornithine:2-oxo-acid aminotransferase (rxn00467_c0), EC 2.6.1.13
   2-Oxoglutarate + Ornithine ⇌ L-Glutamate + L-Glutamate5-semialdehyde  (cytosol)

27. L-Glutamate:L-cysteine gamma-ligase (ADP-forming) (rxn00646_c0), EC 6.3.2.2
   ATP + L-Glutamate + L-Cysteine → ADP + Phosphate + H+ + gamma-Glutamylcysteine  (cytosol)

28. gamma-L-Glutamyl-L-cysteine:glycine ligase (ADP-forming) (rxn00351_c0), EC 6.3.2.3
   ATP + Glycine + gamma-Glutamylcysteine → ADP + Phosphate + H+ + GSH  (cytosol)

29. L-Isoleucine:2-oxoglutarate aminotransferase (rxn01575_c0), EC 2.6.1.42
   2-Oxoglutarate + L-Isoleucine ⇌ L-Glutamate + 3MOP  (cytosol)

30. Na+/glutamate symport (rxn05298_c0)
   L-Glutamate [extracellular space] + Na+ [extracellular space] ⇌ L-Glutamate [cytosol] + Na+ [cytosol]

31. (S)-3-methyl-2-oxopentanoate:NAD+ 2-oxidoreductase (CoA-methylbutanoylating) (rxn02269_c0), EC 1.2.1.25
   CoA + NAD + 3MOP → CO2 + NADH + 2-Methylbutyryl-CoA  (cytosol)

32. b-ketoacyl synthetase (Anteiso-C17:0) (rxn05276_c0)
   17 H+ + 12 NADPH + 6 Malonyl-CoA + 2-Methylbutyryl-CoA → 5 H2O + 6 CO2 + 7 CoA + 12 NADP + fa12  (cytosol)

33. FACOAL170(anteiso) (rxn05251_c0), EC 6.2.1.3
   ATP + CoA + fa12 → AMP + PPi + fa12coa  (cytosol)

34. anteisoheptadecanoyl-glycerol-3-phosphate O-acyltransferase (rxn10206_c0), EC 2.3.1.15
   Glycerol-3-phosphate + fa12coa → CoA + 1-anteisoheptadecanoyl-sn-glycerol 3-phosphate  (cytosol)

35. anteisoheptadecanoyl-1-acylglycerol-3-phosphate O-acyltransferase (rxn10215_c0), EC 2.3.1.51
   fa12coa + 1-anteisoheptadecanoyl-sn-glycerol 3-phosphate → H+ + CoA + 1,2-dianteisoheptadecanoyl-sn-glycerol 3-phosphate  (cytosol)

36. anteisoheptadecanoyl-phosphatidate cytidylyltransferase (rxn10221_c0), EC 2.7.7.41
   CTP + 1,2-dianteisoheptadecanoyl-sn-glycerol 3-phosphate ⇌ H+ + PPi + CDP-1,2-dianteisoheptadecanoylglycerol  (cytosol)

37. anteisoheptadecanoyl-CDPdiacylglycerol-serine O-phosphatidyltransferase (rxn10227_c0), EC 2.7.8.8
   L-Serine + CDP-1,2-dianteisoheptadecanoylglycerol → 2 H+ + CMP + Dianteisoheptadecanoylphosphatidylserine  (cytosol)

38. anteisoheptadecanoyl-phosphatidylserine decarboxylase (rxn10233_c0), EC 4.1.1.65
   2 H+ + Dianteisoheptadecanoylphosphatidylserine ⇌ CO2 + Dianteisoheptadecanoylphosphatidylethanolamine  (cytosol)

39. anteisoheptadecanoyl-CDPdiacylglycerol:sn-glycerol-3-phosphate 3-phosphatidyltransferase (rxn10260_c0), EC 2.7.8.5
   Glycerol-3-phosphate + CDP-1,2-dianteisoheptadecanoylglycerol ⇌ CMP + Dianteisoheptadecanoylphosphatidylglycerophosphate  (cytosol)

40. anteisoheptadecanoyl-Phosphatidylglycerophosphate phosphohydrolase (rxn10266_c0), EC 3.1.3.27
   H2O + Dianteisoheptadecanoylphosphatidylglycerophosphate → Phosphate + H+ + Dianteisoheptadecanoylphosphatidylglycerol  (cytosol)

41. anteisoheptadecanoyl-cardiolipin synthase (rxn10338_c0)
   2 Dianteisoheptadecanoylphosphatidylglycerol ⇌ Glycerol + Anteisoheptadecanoylcardiolipin (B. subtilis)  (cytosol)

42. stearoyl-cardiolipin synthase (rxn10336_c0)
   2 Phosphatidylglycerol dioctadecanoyl ⇌ Glycerol + Stearoylcardiolipin (B. subtilis)  (cytosol)

43. isoheptadecanoyl-cardiolipin synthase (rxn10337_c0)
   2 Diisoheptadecanoylphosphatidylglycerol ⇌ Glycerol + Isoheptadecanoylcardiolipin (B. subtilis)  (cytosol)

44. anteisoheptadecanoyl-phosphatidic acid phosphatase (rxn10239_c0), EC 3.1.3.4
   H2O + 1,2-dianteisoheptadecanoyl-sn-glycerol 3-phosphate → Phosphate + H+ + 1,2-Dianteisoheptadecanoyl-sn-glycerol  (cytosol)

45. anteisoheptadecanoyl-UDP-glucosyltransferase (monoglucosyl) (rxn10284_c0)
   UDP-glucose + 1,2-Dianteisoheptadecanoyl-sn-glycerol ⇌ UDP + Monoglucosyl-1,2 dianteisoheptadecanoylglycerol  (cytosol)

46. anteisoheptadecanoyl-UDP-glucosyltransferase (diglucosyl) (rxn10275_c0)
   UDP-glucose + Monoglucosyl-1,2 dianteisoheptadecanoylglycerol ⇌ UDP + Diglucosyl-1,2 dianteisoheptadecanoylglycerol  (cytosol)

47. anteisoheptadecanoyl-lipoteichoic acid synthesis (n=24), linked, unsubstituted (rxn10293_c0), EC 2.7.8.12
   24 CDPglycerol + Diglucosyl-1,2 dianteisoheptadecanoylglycerol ⇌ 24 H+ + 24 CMP + Anteisoheptadecanoyllipoteichoic acid (n=24), linked, unsubstituted  (cytosol)

48. anteisoheptadecanoyl-lipoteichoic acid synthesis (n=24), linked, glucose substituted (rxn10302_c0), EC 2.4.1.52
   24 UDP-glucose + Anteisoheptadecanoyllipoteichoic acid (n=24), linked, unsubstituted ⇌ 24 UDP + Anteisoheptadecanoyllipoteichoic acid (n=24), linked, glucose substituted  (cytosol)

49. anteisoheptadecanoyl-lipoteichoic acid synthesis (n=24), linked, N-acetylglucosamine substituted (rxn10311_c0), EC 2.7.8.-
   24 UDP-N-acetylglucosamine + Anteisoheptadecanoyllipoteichoic acid (n=24), linked, unsubstituted ⇌ 24 UDP + Anteisoheptadecanoyllipoteichoic acid (n=24), linked, N-acetyl-D-glucosamine  (cytosol)

50. anteisoheptadecanoyl-lipoteichoic acid synthesis (n=24), unlinked, D-alanine substituted (rxn10320_c0)
   24 ATP + 24 D-Alanine + Anteisoheptadecanoyllipoteichoic acid (n=24), linked, unsubstituted → 48 H+ + 24 AMP + 24 PPi + Anteisoheptadecanoyllipoteichoic acid (n=24), linked, D-alanine substituted  (cytosol)

51. L-Glutamate 5-semialdehyde:NAD+ oxidoreductase (rxn00183_c0), EC 1.2.1.88, 1.5.1.12
   H2O + NAD + L-Glutamate5-semialdehyde → 2 H+ + L-Glutamate + NADH  (cytosol)

52. L-glutamate 5-semialdehyde dehydratase (spontaneous) (rxn02374_c0)
   L-Glutamate5-semialdehyde → H2O + H+ + 1-Pyrroline-5-carboxylate  (cytosol)

53. (S)-1-pyrroline-5-carboxylate:NADP+ oxidoreductase (rxn00504_c0), EC 1.2.1.88, 1.5.1.12
   2 H2O + NADP + 1-Pyrroline-5-carboxylate → H+ + L-Glutamate + NADPH  (cytosol)

54. L-Proline:NADP+ 5-oxidoreductase (rxn00931_c0), EC 1.5.1.2
   2 H+ + NADPH + 1-Pyrroline-5-carboxylate → NADP + L-Proline  (cytosol)

55. Na+/Proline-L symporter (rxn05221_c0)
   L-Proline [extracellular space] + Na+ [extracellular space] ⇌ L-Proline [cytosol] + Na+ [cytosol]

56. Proline dehydrogenase (rxn09188_c0), EC 1.5.99.8
   FAD + L-Proline → FADH2 + 1-Pyrroline-5-carboxylate  (cytosol)

57. D-Glucose-ABC transport (rxn05147_c0), EC 7.5.2.-
   H2O [cytosol] + ATP [cytosol] + D-Glucose [extracellular space] → ADP [cytosol] + Phosphate [cytosol] + H+ [cytosol] + D-Glucose [cytosol]
   Genes: sequence_2_1287454_1285931 or sequence_2_174289_175263

58. ATP:D-glucose 6-phosphotransferase (rxn00216_c0), EC 2.7.1.1, 2.7.1.2
   ATP + D-Glucose → ADP + H+ + D-glucose-6-phosphate  (cytosol)

59. ATP phosphohydrolase (polar-amino-acid-importing) (rxn05151_c0), EC 3.6.3.21
   H2O [cytosol] + ATP [cytosol] + L-Lysine [extracellular space] → ADP [cytosol] + Phosphate [cytosol] + H+ [cytosol] + L-Lysine [cytosol]
   Genes: sequence_2_1185000_1184281 or sequence_2_220209_220940

60. Lysine transporter (rxn08854_c0)
   L-Lysine [extracellular space] + H+ [extracellular space] ⇌ H+ [cytosol] + L-Lysine [cytosol]

61. ATP phosphohydrolase (polar-amino-acid-importing) (rxn05152_c0), EC 3.6.3.21
   H2O [cytosol] + ATP [cytosol] + L-Aspartate [extracellular space] → ADP [cytosol] + Phosphate [cytosol] + H+ [cytosol] + L-Aspartate [cytosol]
   Genes: sequence_2_220209_220940

62. IMP:L-aspartate ligase (GDP-forming) (rxn00838_c0), EC 6.3.4.4
   GTP + L-Aspartate + IMP → Phosphate + 2 H+ + GDP + Adenylosuccinate  (cytosol)

63. N6-(1,2-dicarboxyethyl)AMP AMP-lyase (fumarate-forming) (rxn00800_c0), EC 4.3.2.2
   Adenylosuccinate ⇌ AMP + Fumarate  (cytosol)

64. 1-(5'-Phosphoribosyl)-5-amino-4-(N-succinocarboxamide)-imidazole AMP-lyase (rxn03136_c0), EC 4.3.2.2
   SAICAR ⇌ H+ + AICAR + Fumarate  (cytosol)

65. protoporphyrinogen oxidase (anaerobic) (rxn09180_c0), EC 1.3.3.4
   3 Fumarate + ProtoporphyrinogenIX → 3 Succinate + Protoporphyrin  (cytosol)

66. fumarate reductase, cytosolic/mitochondrial (rxn09753_c0)
   FADH2 + Fumarate ⇌ H+ + FAD + Succinate  (cytosol)

67. RXN-8807 (rxn25164_c0), EC 2.8.3.18
   Acetyl-CoA + Succinate ⇌ Acetate + Succinyl-CoA  (cytosol)

68. acetate reversible transport via proton symport (rxn05488_c0), EC 2.A.1.13.-
   H+ [extracellular space] + Acetate [extracellular space] ⇌ H+ [cytosol] + Acetate [cytosol]

69. Succinyl-CoA:glycine C-succinyl-transferase(decarboxylating) (rxn00599_c0), EC 2.3.1.37
   H+ + Glycine + Succinyl-CoA → CO2 + CoA + 5-Aminolevulinate  (cytosol)

70. 5-aminolevulinate hydro-lyase (adding 5-aminolevulinate and cyclizing; porphobilinogen-forming) (rxn00029_c0), EC 4.2.1.24
   2 5-Aminolevulinate → 2 H2O + H+ + Porphobilinogen  (cytosol)

71. porphobilinogen:(4-[2-carboxyethyl]-3-[carboxymethyl]pyrrol-2-yl)methyltransferase (hydrolysing) (rxn00060_c0), EC 2.5.1.61, 4.3.1.8
   H2O + 4 Porphobilinogen → 4 NH3 + Hydroxymethylbilane  (cytosol)

72. Hydroxymethylbilane hydro-lyase(cyclizing) (rxn02264_c0), EC 4.2.1.75
   Hydroxymethylbilane ⇌ H2O + UroporphyrinogenIII  (cytosol)

73. S-Adenosyl-L-methionine:uroporphyrin-III C-methyltransferase (rxn02287_c0), EC 2.1.1.107
   2 S-Adenosyl-L-methionine + UroporphyrinogenIII ⇌ H+ + 2 S-Adenosyl-homocysteine + Precorrin 2  (cytosol)

74. S-Adenosyl-L-homocysteine hydrolase (rxn00141_c0), EC 3.3.1.1
   H2O + S-Adenosyl-homocysteine ⇌ Adenosine + Homocysteine  (cytosol)

75. 5-Methyltetrahydrofolate:L-homocysteine S-methyltransferase (rxn00693_c0), EC 2.1.1.13
   Homocysteine + 5-Methyltetrahydrofolate → L-Methionine + Tetrahydrofolate  (cytosol)

76. L-methionine reversible transport via proton symport (rxn09672_c0)
   H+ [extracellular space] + L-Methionine [extracellular space] ⇌ H+ [cytosol] + L-Methionine [cytosol]

77. 5,6,7,8-Tetrahydrofolate:NAD+ oxidoreductase (rxn00684_c0), EC 1.5.1.3, 1.5.1.4
   NAD + Tetrahydrofolate ⇌ H+ + NADH + Dihydrofolate  (cytosol)

78. 10-Formyltetrahydrofolate:5'-phosphoribosylglycinamide formyltransferase (rxn03004_c0), EC 2.1.2.2
   10-Formyltetrahydrofolate + GAR ⇌ H+ + Tetrahydrofolate + N-Formyl-GAR  (cytosol)

79. 5'-Phosphoribosylformylglycinamide:L-glutamine amido-ligase (ADP-forming) (rxn03084_c0), EC 6.3.5.3
   H2O + ATP + L-Glutamine + N-Formyl-GAR → ADP + Phosphate + H+ + L-Glutamate + 5'-Phosphoribosylformylglycinamidine  (cytosol)

80. ADNt2r (rxn05318_c0)
   H+ [extracellular space] + Adenosine [extracellular space] ⇌ H+ [cytosol] + Adenosine [cytosol]
   Genes: sequence_2_1287424_1285931

81. transport of adenosine [extraorganism-cytosol](secondary symport) (rxn12381_c0)
   H+ [extracellular space] + Adenosine [periplasm] ⇌ H+ [cytosol] + Adenosine [cytosol]
   Genes: sequence_2_1287424_1285931

82. sirohydrochlorin dehydrogenase (rxn13395_c0)
   NADP + Precorrin 2 ⇌ 2 H+ + NADPH + Sirohydrochlorin  (cytosol)

83. sirohydrochlorin ferrochelatase (rxn12221_c0)
   Fe2+ + Sirohydrochlorin ⇌ 2 H+ + Siroheme  (cytosol)

84. Uroporphyrinogen-III carboxy-lyase (rxn02288_c0), EC 4.1.1.37
   4 H+ + UroporphyrinogenIII → 4 CO2 + CoproporphyrinogenIII  (cytosol)

85. coproporphyrinogen-III:S-adenosyl-L-methionine oxidoreductase(decarboxylating) (rxn04704_c0), EC 1.3.98.3
   2 S-Adenosyl-L-methionine + CoproporphyrinogenIII → 2 CO2 + 2 L-Methionine + ProtoporphyrinogenIX + 2 5'-Deoxyadenosine  (cytosol)

86. 5-deoxyadenosine phosphorylase (rxn39250_c0), EC 2.4.2.28
   Phosphate + 5'-Deoxyadenosine → Adenine + 5-Deoxyribose-1-phosphate  (cytosol)

87. S-methyl-5-thioribose-1-phosphate isomerase (rxn39251_c0)
   5-Deoxyribose-1-phosphate ⇌ 5-deoxy-D-ribulose-1-phosphate-c0  (cytosol)

88. 5-deoxyribulose-1-phosphate aldolase (rxn39252_c0)
   5-deoxy-D-ribulose-1-phosphate-c0 ⇌ Acetaldehyde + Glycerone-phosphate  (cytosol)

89. acetaldehyde transport via diffusion (extracellular to periplasm) (rxn08032_c0)
   Acetaldehyde [cytosol] ⇌ Acetaldehyde [extracellular space]

90. L-aspartate oxidase (rxn13812_c0)
   L-Aspartate + Glycerone-phosphate + FAD → 2 H2O + Phosphate + FADH2 + Quinolinate  (cytosol)

91. Nicotinate-nucleotide:pyrophosphate phosphoribosyltransferase (carboxylating) (rxn02402_c0), EC 2.4.2.19
   H+ + PRPP + Quinolinate → PPi + CO2 + Nicotinate ribonucleotide  (cytosol)

92. ATP:nicotinamide-nucleotide adenylyltransferase (rxn02155_c0), EC 2.7.7.18
   ATP + Nicotinate ribonucleotide ⇌ PPi + Deamido-NAD  (cytosol)

93. deamido-NAD+:ammonia ligase (AMP-forming) (rxn00138_c0), EC 6.3.5.1
   ATP + NH3 + Deamido-NAD → 2 H+ + AMP + PPi + NAD  (cytosol)

94. protoheme ferro-lyase (protoporphyrin-forming) (rxn00224_c0), EC 4.99.1.1
   Fe2+ + Protoporphyrin ⇌ 2 H+ + Heme  (cytosol)

95. heme-transporting ATPase (rxn09115_c0), EC 3.6.3.41
   H2O [cytosol] + ATP [cytosol] + Heme [cytosol] → ADP [cytosol] + Phosphate [cytosol] + H+ [cytosol] + Heme [extracellular space]
   Genes: sequence_2_933238_934824

96. Heme transport via ABC system (rxn05148_c0)
   H2O [cytosol] + ATP [cytosol] + Heme [extracellular space] → ADP [cytosol] + Phosphate [cytosol] + H+ [cytosol] + Heme [cytosol]
   Genes: sequence_2_933238_934824

97. Aspartate-H+ symport (rxn05217_c0)
   L-Aspartate [extracellular space] + H+ [extracellular space] ⇌ H+ [cytosol] + L-Aspartate [cytosol]

98. sulfate-transporting ATPase (rxn05153_c0), EC 3.6.3.25
   H2O [cytosol] + ATP [cytosol] + Sulfate [extracellular space] → ADP [cytosol] + Phosphate [cytosol] + H+ [cytosol] + Sulfate [cytosol]
   Genes: sequence_1_268442_269473 or sequence_2_174283_175113

99. ATP phosphohydrolase (polar-amino-acid-importing) (rxn05154_c0), EC 3.6.3.21, 3.A.1.3.-
   H2O [cytosol] + ATP [cytosol] + L-Arginine [extracellular space] → ADP [cytosol] + Phosphate [cytosol] + H+ [cytosol] + L-Arginine [cytosol]
   Genes: sequence_2_1185000_1184281 or sequence_2_220209_220940

100. L-Arginine amidinohydrolase (rxn00394_c0), EC 3.5.3.1
   H2O + L-Arginine → Ornithine + Urea  (cytosol)

101. Arginine permease (rxn05628_c0)
   Ornithine [extracellular space] + H+ [extracellular space] ⇌ H+ [cytosol] + Ornithine [cytosol]

102. Urea transport via facilitate diffusion (rxn05667_c0)
   Urea [extracellular space] ⇌ Urea [cytosol]

103. L-arginine carboxy-lyase (agmatine-forming) (rxn00405_c0), EC 4.1.1.19
   H+ + L-Arginine → CO2 + Agmatine  (cytosol)

104. Agmatine iminohydrolase (rxn01029_c0), EC 3.5.3.12
   H2O + Agmatine → NH3 + N-Carbamoylputrescine  (cytosol)

105. Carbamoyl-phosphate:putrescine carbamoyltransferase (rxn01020_c0), EC 2.1.3.6
   Carbamoylphosphate + Putrescine ⇌ Phosphate + H+ + N-Carbamoylputrescine  (cytosol)

106. Arginine symporter (rxn05303_c0)
   L-Arginine [extracellular space] + H+ [extracellular space] ⇌ H+ [cytosol] + L-Arginine [cytosol]

107. ornithine transport via ABC system (rxn05156_c0), EC 3.6.3.21
   H2O [cytosol] + ATP [cytosol] + Ornithine [extracellular space] → ADP [cytosol] + Phosphate [cytosol] + H+ [cytosol] + Ornithine [cytosol]
   Genes: sequence_2_1185000_1184272 or sequence_2_220209_220940

108. choline transport via ABC system (rxn05159_c0)
   H2O [cytosol] + ATP [cytosol] + Choline [extracellular space] → ADP [cytosol] + Phosphate [cytosol] + H+ [cytosol] + Choline [cytosol]
   Genes: sequence_2_1249431_1250543 or sequence_2_174289_175389

109. nonpolar-amino-acid-transporting ATPase (rxn05161_c0), EC 3.6.3.22
   H2O [cytosol] + ATP [cytosol] + L-Leucine [extracellular space] → ADP [cytosol] + Phosphate [cytosol] + H+ [cytosol] + L-Leucine [cytosol]
   Genes: sequence_3_188487_189245 or sequence_3_189259_189957

110. Branched chain amino acid:H+ symporter (Leucine) (rxn05243_c0)
   L-Leucine [extracellular space] + H+ [extracellular space] ⇌ H+ [cytosol] + L-Leucine [cytosol]

111. Aminotransferase (rxn11206_c0)
   L-Tyrosine + 4MOP ⇌ p-hydroxyphenylpyruvate + L-Leucine  (cytosol)

112. L-tyrosine:pyruvate aminotransferase (rxn16114_c0), EC 2.6.1.58
   Pyruvate + L-Tyrosine ⇌ L-Alanine + p-hydroxyphenylpyruvate  (cytosol)

113. Alanine-Sodium symporter (rxn05215_c0)
   L-Alanine [extracellular space] + Na+ [extracellular space] ⇌ L-Alanine [cytosol] + Na+ [cytosol]
   Genes: sequence_2_192556_193824

114. L-alanine transport in via proton symport (rxn05496_c0)
   H+ [extracellular space] + L-Alanine [extracellular space] ⇌ H+ [cytosol] + L-Alanine [cytosol]
   Genes: sequence_2_192556_193824

115. D-galactose transport via ABC system (rxn05162_c0)
   H2O [cytosol] + ATP [cytosol] + Galactose [extracellular space] → ADP [cytosol] + Phosphate [cytosol] + H+ [cytosol] + Galactose [cytosol]
   Genes: sequence_2_1287454_1285931 or sequence_2_174289_175275

116. putrescine transport via ABC system (rxn05163_c0), EC 3.6.3.31
   H2O [cytosol] + ATP [cytosol] + Putrescine [extracellular space] → ADP [cytosol] + Phosphate [cytosol] + H+ [cytosol] + Putrescine [cytosol]
   Genes: sequence_1_268439_269449

117. carboxyspermidine:NADP+ oxidoreductase (rxn15947_c0), EC 1.5.1.-, 1.5.1.43
   H+ + NADPH + L-Aspartate4-semialdehyde + Putrescine ⇌ H2O + NADP + (2S)-2-amino-5-[(3-aminopropyl)amino]pentanoate  (cytosol)

118. carboxyspermidine carboxy-lyase (spermidine-forming) (rxn15949_c0), EC 4.1.1.-, 4.1.1.96
   H+ + (2S)-2-amino-5-[(3-aminopropyl)amino]pentanoate → CO2 + Spermidine  (cytosol)

119. nonpolar-amino-acid-transporting ATPase (rxn05165_c0), EC 3.6.3.22
   H2O [cytosol] + ATP [cytosol] + L-Proline [extracellular space] → ADP [cytosol] + Phosphate [cytosol] + H+ [cytosol] + L-Proline [cytosol]
   Genes: sequence_1_206889_205840 or sequence_2_1249431_1250543 or sequence_2_220209_220940

120. D-xylose transport via ABC system (rxn05167_c0)
   H2O [cytosol] + ATP [cytosol] + Xylose [extracellular space] → ADP [cytosol] + Phosphate [cytosol] + H+ [cytosol] + Xylose [cytosol]
   Genes: sequence_2_1287424_1285931 or sequence_2_174289_175275

121. nonpolar-amino-acid-transporting ATPase (rxn05168_c0), EC 3.6.3.22
   H2O [cytosol] + ATP [cytosol] + L-Valine [extracellular space] → ADP [cytosol] + Phosphate [cytosol] + H+ [cytosol] + L-Valine [cytosol]
   Genes: sequence_2_220209_220940 or sequence_3_188487_189245 or sequence_3_189259_189957

122. L-valine transport in via sodium symport (rxn05242_c0)
   L-Valine [extracellular space] + Na+ [extracellular space] ⇌ L-Valine [cytosol] + Na+ [cytosol]
   Genes: sequence_2_878375_877275

123. L-valine transport in via proton symport (rxn05669_c0)
   L-Valine [extracellular space] + H+ [extracellular space] ⇌ H+ [cytosol] + L-Valine [cytosol]
   Genes: sequence_2_878375_877275

124. nitrate-transporting ATPase (rxn05171_c0), EC 3.6.3.26, 7.3.2.e
   H2O [cytosol] + ATP [cytosol] + Nitrate [extracellular space] → ADP [cytosol] + Phosphate [cytosol] + H+ [cytosol] + Nitrate [cytosol]
   Genes: sequence_2_889112_889849

125. ATP phosphohydrolase (taurine-importing) (rxn05172_c0), EC 3.6.3.36, 3.A.1.17.-
   H2O [cytosol] + ATP [cytosol] + Taurine [extracellular space] → ADP [cytosol] + Phosphate [cytosol] + H+ [cytosol] + Taurine [cytosol]
   Genes: sequence_2_652840_651947

126. L-arabinose transport via ABC system (rxn05173_c0)
   H2O [cytosol] + ATP [cytosol] + L-Arabinose [extracellular space] → ADP [cytosol] + Phosphate [cytosol] + H+ [cytosol] + L-Arabinose [cytosol]
   Genes: sequence_1_265977_264475 or sequence_2_1287424_1285931 or sequence_2_174289_175275

127. spermidine transport via ABC system (rxn05175_c0), EC 3.6.3.31
   H2O [cytosol] + ATP [cytosol] + Spermidine [extracellular space] → ADP [cytosol] + Phosphate [cytosol] + H+ [cytosol] + Spermidine [cytosol]
   Genes: sequence_1_268427_269368

128. thiosulfate transport via ABC system (rxn05176_c0), EC 3.6.3.25, 7.3.2.d
   H2O [cytosol] + ATP [cytosol] + H2S2O3 [extracellular space] → ADP [cytosol] + Phosphate [cytosol] + H+ [cytosol] + H2S2O3 [cytosol]
   Genes: sequence_1_268442_269473

129. thiamine transport via ABC system (rxn05177_c0), EC 7.6.2.p
   H2O [cytosol] + ATP [cytosol] + Thiamin [extracellular space] → ADP [cytosol] + Phosphate [cytosol] + H+ [cytosol] + Thiamin [cytosol]
   Genes: sequence_1_497804_496401 or sequence_2_652846_651947

130. ATP:thiamine diphosphotransferase (rxn00440_c0), EC 2.7.6.2
   ATP + Thiamin → H+ + AMP + TPP  (cytosol)

131. Glycine betaine transport via ABC system (rxn05181_c0), EC 3.A.1.12.-
   H2O [cytosol] + ATP [cytosol] + BET [extracellular space] → ADP [cytosol] + Phosphate [cytosol] + H+ [cytosol] + BET [cytosol]
   Genes: sequence_1_206877_205801 or sequence_2_1249431_1250543

132. Transport of cytidine, extracellular (rxn05198_c0)
   H+ [extracellular space] + Cytidine [extracellular space] ⇌ H+ [cytosol] + Cytidine [cytosol]
   Genes: sequence_2_1287424_1285931

133. cytidine transport in via sodium symport (rxn10857_c0)
   Cytidine [extracellular space] + Na+ [extracellular space] ⇌ Cytidine [cytosol] + Na+ [cytosol]
   Genes: sequence_2_1287424_1285931

134. Transport of citrate, extracellular (rxn05211_c0), EC 2.A.1.6.-
   3 H+ [extracellular space] + Citrate [extracellular space] ⇌ 3 H+ [cytosol] + Citrate [cytosol]
   Genes: sequence_2_390111_391418

135. transport of citrate [extraorganism-cytosol](secondary symport) (rxn12371_c0)
   H+ [extracellular space] + Citrate [periplasm] ⇌ H+ [cytosol] + Citrate [cytosol]
   Genes: sequence_2_390111_391418

136. nonpolar-amino-acid-transporting ATPase (rxn05219_c0), EC 3.6.3.22
   H2O [cytosol] + ATP [cytosol] + L-Methionine [extracellular space] → ADP [cytosol] + Phosphate [cytosol] + H+ [cytosol] + L-Methionine [cytosol]
   Genes: sequence_3_189259_189957

137. Biotin ABC transporter (rxn05223_c0)
   H2O [cytosol] + ATP [cytosol] + BIOT [extracellular space] → ADP [cytosol] + Phosphate [cytosol] + H+ [cytosol] + BIOT [cytosol]

138. PHEt6 (rxn05306_c0), EC 2.A.3.1.-
   H+ [extracellular space] + L-Phenylalanine [extracellular space] ⇌ H+ [cytosol] + L-Phenylalanine [cytosol]

139. SERt2 (rxn05307_c0), EC 2.A.42.-.-
   H+ [extracellular space] + L-Serine [extracellular space] ⇌ H+ [cytosol] + L-Serine [cytosol]
   Genes: sequence_2_650839_649484

140. L-serine via sodium symport (periplasm) (rxn09247_c0)
   Na+ [extracellular space] + L-Serine [extracellular space] ⇌ L-Serine [cytosol] + Na+ [cytosol]
   Genes: sequence_2_650839_649484

141. L-serine ammonia-lyase (rxn00165_c0), EC 4.3.1.17, 4.2.1.13
   L-Serine → NH3 + Pyruvate  (cytosol)

142. 2-dehydro-3-deoxy-L-pentonate glycolaldehyde-lyase (pyruvate-forming) (rxn01307_c0), EC 4.1.2.18, 4.1.2.28
   2-Dehydro-3-deoxy-L-pentonate ⇌ Pyruvate + Glycolaldehyde  (cytosol)

143. L-Aspartate-4-semialdehyde hydro-lyase (adding pyruvate and cyclizing) (rxn01644_c0), EC 4.3.3.7, 4.2.1.52
   Pyruvate + L-Aspartate4-semialdehyde → H2O + H+ + (2S,4S)-4-Hydroxy-2,3,4,5-tetrahydrodipicolinate  (cytosol)

144. 2,3,4,5-Tetrahydrodipicolinate:NAD+ oxidoreductase (rxn02928_c0), EC 1.17.1.8, 1.3.1.26
   H+ + NADH + (2S,4S)-4-Hydroxy-2,3,4,5-tetrahydrodipicolinate → H2O + NAD + tetrahydrodipicolinate  (cytosol)

145. diaminopimelate dehydrogenase (rxn10484_c0)
   2 H+ + NH3 + NADPH + tetrahydrodipicolinate ⇌ NADP + meso-2,6-Diaminopimelate  (cytosol)

146. meso-2,6-diaminoheptanedioate carboxy-lyase (L-lysine-forming) (rxn00313_c0), EC 4.1.1.20
   H+ + meso-2,6-Diaminopimelate → CO2 + L-Lysine  (cytosol)

147. glycolaldehyde:NAD+ oxidoreductase (rxn00979_c0), EC 1.2.1.21
   H2O + NAD + Glycolaldehyde ⇌ 2 H+ + NADH + Glycolate  (cytosol)

148. Glycolate:NADP+ oxidoreductase (rxn00324_c0), EC 1.1.1.26
   NADP + Glycolate ⇌ H+ + NADPH + Glyoxalate  (cytosol)

149. Phosphatidylserine syntase (n-C18:0) (rxn09210_c0), EC 2.7.8.8
   L-Serine + CDP-1,2-dioctadecanoylglycerol → 2 H+ + CMP + phosphatidylserine dioctadecanoyl  (cytosol)

150. Phosphatidylserine decarboxylase (n-C18:0) (rxn09202_c0), EC 4.1.1.65
   2 H+ + phosphatidylserine dioctadecanoyl → CO2 + phosphatidylethanolamine dioctadecanoyl  (cytosol)

151. isoheptadecanoyl-CDPdiacylglycerol-serine O-phosphatidyltransferase (rxn10226_c0), EC 2.7.8.8
   L-Serine + CDP-1,2-diisoheptadecanoylglycerol → 2 H+ + CMP + Diisoheptadecanoylphosphatidylserine  (cytosol)

152. isoheptadecanoyl-phosphatidylserine decarboxylase (rxn10232_c0), EC 4.1.1.65
   2 H+ + Diisoheptadecanoylphosphatidylserine ⇌ CO2 + Diisoheptadecanoylphosphatidylethanolamine  (cytosol)

153. INSt2r (rxn05316_c0)
   H+ [extracellular space] + Inosine [extracellular space] ⇌ H+ [cytosol] + Inosine [cytosol]
   Genes: sequence_2_1287424_1285931

154. transport of inosine [extraorganism-cytosol](secondary symport) (rxn12445_c0)
   H+ [extracellular space] + Inosine [periplasm] ⇌ H+ [cytosol] + Inosine [cytosol]
   Genes: sequence_2_1287424_1285931

155. iron (II) transport via ABC system (rxn05555_c0)
   H2O [cytosol] + ATP [cytosol] + Fe2+ [extracellular space] → ADP [cytosol] + Phosphate [cytosol] + H+ [cytosol] + Fe2+ [cytosol]
   Genes: sequence_1_268415_269413 or sequence_2_164048_165502 or sequence_2_531958_533274 or sequence_2_933238_934824 or sequence_3_381627_379339

156. Transport of Fe2+ (rxn08473_c0)
   H+ [extracellular space] + Fe2+ [extracellular space] ⇌ H+ [cytosol] + Fe2+ [cytosol]

157. glycine transport in/out via proton symport (rxn05582_c0), EC 2.A.3.1.-
   H+ [extracellular space] + Glycine [extracellular space] ⇌ H+ [cytosol] + Glycine [cytosol]
   Genes: sequence_2_192556_193818

158. glycine transport in via sodium symport (periplasm) (rxn08661_c0)
   Na+ [extracellular space] + Glycine [extracellular space] ⇌ Glycine [cytosol] + Na+ [cytosol]
   Genes: sequence_2_192556_193818

159. Myo-inositol transporter 1 (rxn05593_c0)
   H+ [extracellular space] + L-Inositol [extracellular space] ⇌ H+ [cytosol] + L-Inositol [cytosol]
   Genes: sequence_2_1287424_1285931

160. Na+/myo-inositol symporter (periplasm) (rxn08752_c0)
   Na+ [extracellular space] + L-Inositol [extracellular space] ⇌ L-Inositol [cytosol] + Na+ [cytosol]
   Genes: sequence_2_1287424_1285931

161. potassium irreversible transport via proton symporter (rxn05595_c0), EC 2.A.37.-.-
   H+ [cytosol] + K+ [extracellular space] ⇌ H+ [extracellular space] + K+ [cytosol]
   Genes: sequence_2_565782_567092

162. Na(+)-transporting ATPase (rxn05622_c0), EC 3.6.3.7, 7.2.2.1, 7.2.2.3
   H2O [cytosol] + ATP [cytosol] + Na+ [cytosol] → ADP [cytosol] + Phosphate [cytosol] + H+ [cytosol] + Na+ [extracellular space]
   Genes: sequence_1_268442_269473 or sequence_2_1159189_1157105 or sequence_2_1369507_1366991 or sequence_2_143614_147036 or sequence_2_381765_383270 or sequence_2_384241_385623 or sequence_2_657377_656025 or sequence_2_659171_657423

163. diphosphate transport in via ABC system (rxn05635_c0)
   H2O [cytosol] + ATP [cytosol] + PPi [extracellular space] → ADP [cytosol] + Phosphate [cytosol] + H+ [cytosol] + PPi [cytosol]
   Genes: sequence_2_1159195_1157114

164. L-rhamnose transport via proton symport (rxn05646_c0)
   H+ [extracellular space] + L-Rhamnose [extracellular space] ⇌ H+ [cytosol] + L-Rhamnose [cytosol]
   Genes: sequence_2_449976_450929

165. L-tryptophan transport in via proton symport (rxn05663_c0), EC 2.A.3.1.-
   H+ [extracellular space] + L-Tryptophan [extracellular space] ⇌ H+ [cytosol] + L-Tryptophan [cytosol]

166. Xanthosine transport via proton symport (rxn05680_c0)
   H+ [extracellular space] + Xanthosine [extracellular space] ⇌ H+ [cytosol] + Xanthosine [cytosol]
   Genes: sequence_2_1287424_1285931

167. L-fucose transport via proton symport (rxn05691_c0)
   H+ [extracellular space] + L-Fucose [extracellular space] ⇌ H+ [cytosol] + L-Fucose [cytosol]
   Genes: sequence_2_174289_175263

168. L-alanine transport via ABC system (periplasm) (rxn08097_c0), EC 3.6.3.22
   H2O [cytosol] + ATP [cytosol] + L-Alanine [extracellular space] → ADP [cytosol] + Phosphate [cytosol] + H+ [cytosol] + L-Alanine [cytosol]
   Genes: sequence_2_1249431_1250543 or sequence_2_220209_220940 or sequence_2_449964_450923 or sequence_3_110109_109198 or sequence_3_188487_189245 or sequence_3_189259_189957

169. Chloride/proton antiport (rxn08233_c0)
   H+ [cytosol] + 2 Cl- [extracellular space] ⇌ H+ [extracellular space] + 2 Cl- [cytosol]
   Genes: sequence_2_390111_391418

170. Cyanate transport via proton symport (periplasm) (rxn08278_c0)
   H+ [extracellular space] + Cyanate [extracellular space] ⇌ H+ [cytosol] + Cyanate [cytosol]
   Genes: sequence_2_889112_889849

171. deoxyguanosine transport in via proton symport (periplasm) (rxn08323_c0)
   H+ [extracellular space] + Deoxyguanosine [extracellular space] ⇌ H+ [cytosol] + Deoxyguanosine [cytosol]
   Genes: sequence_2_1287424_1285931

172. Mercury (Hg+2) ABC transporter (periplasm) (rxn08715_c0)
   H2O [cytosol] + ATP [cytosol] + Hg2+ [cytosol] → ADP [cytosol] + Phosphate [cytosol] + H+ [cytosol] + Hg2+ [extracellular space]
   Genes: sequence_3_381627_379339